A KEGG organism pathway
Organism: Escherichia coli O111:H- 11128 (EHEC) (Prokaryotes > Bacteria > Enterobacteria > Escherichia)
Projected from a reference pathway through KEGG orthologs, so not all of it need apply to this organism.

Genes
* ECO111_0570: putative major capsid protein [K26961]
* ECO111_0569: putative head-DNA stabilization protein [K26962]
* ECO111_0571: putative DNA packaging protein [K26965]
* ECO111_0572: putative head-tail joining [K26966]
* ECO111_0575: putative minor tail protein [K26967]
* ECO111_2567: putative minor tail protein [K26968]
* ECO111_0813: putative minor tail protein [K26968]
* ECO111_0576: putative minor tail protein [K26968]
* ECO111_3353: putative major tail protein [K26969]
* ECO111_2566: putative major tail protein [K26969]
* ECO111_0577: putative major tail protein [K26969]
* ECO111_1619: putative major tail protein [K26969]
* ECO111_0814: putative major tail protein [K26969]
* ECO111_0578: putative minor tail protein [K26970]
* ECO111_3352: putative minor tail protein [K26970]
* ECO111_0815: putative minor tail protein [K26970]
* ECO111_2565: putative minor tail protein [K26970]
* ECO111_1620: putative minor tail protein [K26970]
* ECO111_2564: putative minor tail protein [K26971]
* ECO111_0579: putative minor tail protein [K26971]
* ECO111_3351: putative minor tail protein [K26971]
* ECO111_0816: putative minor tail protein [K26971]
* ECO111_1621: putative minor tail protein [K26971]
* ECO111_0580: putative tail length tape measure protein [K26972]
* ECO111_1622: putative tail length tape measure protein [K26972]
* ECO111_0817: putative tail length tape measure protein [K26972]
* ECO111_2563: putative tail length tape measure protein [K26972]
* ECO111_3350: putative tail length tape measure protein [K26972]
* ECO111_1623: putative minor tail protein [K26973]
* ECO111_2562: putative minor tail protein [K26973]
* ECO111_3349: putative minor tail protein [K26973]
* ECO111_0818: putative minor tail protein [K26973]
* ECO111_1457: putative minor tail protein [K26974]
* ECO111_2400: putative minor tail protein [K26974]
* ECO111_4909: putative minor tail protein [K26974]
* ECO111_1757: putative minor tail protein [K26974]
* ECO111_2006: putative minor tail protein [K26974]
* ECO111_1462: putative tail assembly protein [K26975]
* ECO111_2560: putative tail assembly protein [K26975]
* ECO111_3347: putative tail assembly protein [K26975]
* ECO111_1626: putative tail assembly protein [K26975]
* ECO111_0821: putative tail assembly protein [K26975]
* ECO111_1758: putative tail assembly protein [K26975]
* ECO111_2005: putative tail assembly protein [K26975]
* ECO111_2399: putative tail assembly protein [K26975]
* ECO111_4910: putative tail assembly protein [K26975]
* ECO111_4911: putative tail assembly protein [K26976]
* ECO111_2398: putative tail assembly protein [K26976]
* ECO111_1463: putative tail assembly protein [K26976]
* ECO111_2004: putative tail assembly protein [K26976]
* ECO111_1759: putative tail assembly protein [K26976]
* ECO111_p2-030: putative tail fiber assembly protein [K26980]

Name of this pathway: Virion - Bacteriophage lambda - Escherichia coli O111:H- 11128 (EHEC)
KEGG pathway eoi03258
Class: Genetic Information Processing > Information processing in viruses
